NM10 (wtscott31/megasphaera-mjr8396c-gem): even iso-branched-chain fatty acid biosynthesis
Organism: an organism or community that the file does not name
68 reactions and 7 genes.

reaction | equation | compartment | EC | gene rule | PMID
rxn00806_c0: L-Leucine:2-oxoglutarate aminotransferase | 2-Oxoglutarate + L-Leucine <=> L-Glutamate + 4MOP | cytosol | 2.6.1.42 | APHY01000072_1_29 | -
rxn00903_c0: L-Valine:2-oxoglutarate aminotransferase | 2-Oxoglutarate + L-Valine <=> L-Glutamate + 3-Methyl-2-oxobutanoate | cytosol | 2.6.1.42 | APHY01000072_1_29 | -
rxn01575_c0: L-Isoleucine:2-oxoglutarate aminotransferase | 2-Oxoglutarate + L-Isoleucine <=> L-Glutamate + 3MOP | cytosol | 2.6.1.42 | APHY01000072_1_29 | -
rxn02269_c0: (S)-3-methyl-2-oxopentanoate:NAD+ 2-oxidoreductase (CoA-methylbutanoylating) | NAD + CoA + 3MOP => CO2 + NADH + 2-Methylbutyryl-CoA | cytosol | 1.2.1.25 | - | -
rxn00899_c0: 3-methyl-2-oxobutanoate:NAD+ oxidoreductase (CoA-mehtylpropanoylating) | NAD + CoA + 3-Methyl-2-oxobutanoate => CO2 + NADH + Isobutyryl-CoA | cytosol | 1.2.1.25 | - | -
rxn01207_c0: 4-methyl-2-oxopentanoate:NAD+ oxidoreductase (CoA-mehtylpropanoylating) | NAD + CoA + 4MOP => CO2 + NADH + Isovaleryl-CoA | cytosol | 1.2.1.25 | - | -
rxn05322_c0: Butyryl-[acyl-carrier protein]:malonyl-CoA C-acyltransferase(decarboxylating, oxoacyl- and enoyl-reducing) | H+ + NADH + But-2-enoyl-[acyl-carrier protein] => NAD + Butyryl-ACP | cytosol | 2.3.1.85, 2.3.1.86 | - | -
rxn05346_c0: butyryl-[acyl-carrier protein]:malonyl-[acyl-carrier-protein] C-acyltransferase (decarboxylating) | H+ + Butyryl-ACP + Malonyl-acyl-carrierprotein- => CO2 + 3-Oxohexanoyl-[acp] + ACP | cytosol | 2.3.1.179, 2.3.1.41 | APHY01000030_1_13 or APHY01000030_1_16 or APHY01000030_1_18 | -
rxn05337_c0: (3R)-3-Hydroxyhexanoyl-[acyl-carrier-protein]:NADP+ oxidoreductase | NADP + D-3-Hydroxyhexanoyl-[acp] <=> H+ + NADPH + 3-Oxohexanoyl-[acp] | cytosol | 1.1.1.100 | APHY01000030_1_16 | -
rxn05324_c0: Dodecanoyl-[acyl-carrier protein]:malonyl-CoA C-acyltransferase(decarboxylating, oxoacyl- and enoyl-reducing) | H+ + NADH + (2E)-Dodecenoyl-[acp] => NAD + Dodecanoyl-ACP | cytosol | 2.3.1.85, 2.3.1.86 | - | -
rxn05345_c0: dodecanoyl-[acyl-carrier-protein]:malonyl-[acyl-carrier-protein] C-acyltransferase (decarboxylating) | H+ + Dodecanoyl-ACP + Malonyl-acyl-carrierprotein- => CO2 + 3-oxotetradecanoyl-acp + ACP | cytosol | 2.3.1.179, 2.3.1.41 | APHY01000030_1_13 or APHY01000030_1_16 or APHY01000030_1_18 | -
rxn05342_c0: (3R)-3-Hydroxytetradecanoyl-[acyl-carrier-protein]:NADP+ oxidoreductase | NADP + HMA <=> H+ + NADPH + 3-oxotetradecanoyl-acp | cytosol | 1.1.1.100 | APHY01000030_1_16 | -
rxn06556_c0: Dodecanoyl-[acyl-carrier-protein] hydrolase | H2O + Dodecanoyl-ACP => H+ + ACP + ddca | cytosol | 3.1.2.21 | APHY01000015_1_42 or APHY01000016_1_40 or APHY01000099_1_9 | -
rxn05330_c0: (3R)-3-Hydroxybutanoyl-[acyl-carrier-protein] hydro-lyase | D-3-Hydroxyhexanoyl-[acp] <=> H2O + (2E)-Hexenoyl-[acp] | cytosol | 2.3.1.85, 2.3.1.86 | APHY01000030_1_16 | -
rxn05326_c0: Hexanoyl-[acyl-carrier protein]:malonyl-CoA C-acyltransferase(decarboxylating, oxoacyl- and enoyl-reducing) | H+ + NADH + (2E)-Hexenoyl-[acp] => NAD + Hexanoyl-ACP | cytosol | 2.3.1.85, 2.3.1.86 | - | -
rxn05350_c0: hexanoyl-[acyl-carrier protein]:malonyl-[acyl-carrier-protein] C-acyltransferase (decarboxylating) | H+ + Hexanoyl-ACP + Malonyl-acyl-carrierprotein- => CO2 + 3-oxooctanoyl-acp + ACP | cytosol | 2.3.1.179, 2.3.1.41 | APHY01000030_1_13 or APHY01000030_1_16 or APHY01000030_1_18 | -
rxn05341_c0: (3R)-3-Hydroxyoctanoyl-[acyl-carrier-protein]:NADP+ oxidoreductase | NADP + (R)-3-Hydroxyoctanoyl-[acyl-carrier protein] <=> H+ + NADPH + 3-oxooctanoyl-acp | cytosol | 1.1.1.100 | APHY01000030_1_16 | -
rxn05357_c0: Hexanoyl-[acyl-carrier protein]:oxoacyl- and enoyl-reducing and thioester-hydrolysing) | H+ + NADPH + (2E)-Hexenoyl-[acp] => NADP + Hexanoyl-ACP | cytosol | 2.3.1.85, 2.3.1.86 | - | -
rxn05332_c0: (3R)-3-Hydroxypalmitoyl-[acyl-carrier-protein] hydro-lyase | R-3-hydroxypalmitoyl-acyl-carrierprotein- <=> H2O + (2E)-Hexadecenoyl-[acp] | cytosol | 2.3.1.85, 2.3.1.86 | APHY01000030_1_16 | -
rxn05328_c0: Hexadecanoyl-[acyl-carrier protein]:malonyl-CoA C-acyltransferase(decarboxylating, oxoacyl- and enoyl-reducing) | H+ + NADH + (2E)-Hexadecenoyl-[acp] => NAD + hexadecanoyl-acp | cytosol | 2.3.1.85, 2.3.1.86 | - | -
rxn05354_c0: Hexadecanoyl-[acyl-carrier protein:malonyl-CoA C-acyltransferase(decarboxylating, oxoacyl- and enoyl-reducing and thioester-hydrolysing) | H+ + NADPH + (2E)-Hexadecenoyl-[acp] => NADP + hexadecanoyl-acp | cytosol | 2.3.1.85, 2.3.1.86 | - | -
rxn05334_c0: (3R)-3-Hydroxybutanoyl-[acyl-carrier-protein] hydro-lyase | (R)-3-Hydroxyoctanoyl-[acyl-carrier protein] => H2O + (2E)-Octenoyl-[acp] | cytosol | 2.3.1.85, 2.3.1.86 | APHY01000030_1_16 | -
rxn05325_c0: Octanoyl-[acyl-carrier protein]:malonyl-CoA C-acyltransferase(decarboxylating, oxoacyl- and enoyl-reducing) | H+ + NADH + (2E)-Octenoyl-[acp] => NAD + Octanoyl-ACP | cytosol | 2.3.1.85, 2.3.1.86 | - | -
rxn05343_c0: Octanoyl-[acyl-carrier protein]:malonyl-[acyl-carrier-protein] C-acyltransferase (decarboxylating) | H+ + Octanoyl-ACP + Malonyl-acyl-carrierprotein- => CO2 + 3-oxodecanoyl-acp + ACP | cytosol | 2.3.1.179, 2.3.1.41 | APHY01000030_1_13 or APHY01000030_1_16 or APHY01000030_1_18 | -
rxn05338_c0: (3R)-3-Hydroxydecanoyl-[acyl-carrier-protein]:NADP+ oxidoreductase | H+ + NADPH + 3-oxodecanoyl-acp => NADP + (R)-3-Hydroxydecanoyl-[acyl-carrier protein] | cytosol | 1.1.1.100 | APHY01000030_1_16 | -
rxn05333_c0: (3R)-3-Hydroxybutanoyl-[acyl-carrier-protein] hydro-lyase | (R)-3-Hydroxydecanoyl-[acyl-carrier protein] <=> H2O + (2E)-Decenoyl-[acp] | cytosol | 2.3.1.85, 2.3.1.86 | APHY01000030_1_16 | -
rxn05327_c0: Decanoyl-[acyl-carrier protein]:malonyl-CoA C-acyltransferase(decarboxylating, oxoacyl- and enoyl-reducing) | H+ + NADH + (2E)-Decenoyl-[acp] => NAD + Decanoyl-ACP | cytosol | 2.3.1.85, 2.3.1.86 | - | -
rxn05348_c0: Decanoyl-[acyl-carrier protein]:malonyl-[acyl-carrier-protein] C-acyltransferase (decarboxylating) | H+ + Decanoyl-ACP + Malonyl-acyl-carrierprotein- => CO2 + 3-oxododecanoyl-acp + ACP | cytosol | 2.3.1.179, 2.3.1.41 | APHY01000030_1_13 or APHY01000030_1_16 or APHY01000030_1_18 | -
rxn05340_c0: (3R)-3-Hydroxydodecanoyl-[acyl-carrier-protein]:NADP+ oxidoreductase | NADP + D-3-Hydroxydodecanoyl-[acp] <=> H+ + NADPH + 3-oxododecanoyl-acp | cytosol | 1.1.1.100 | APHY01000030_1_16 | -
rxn08433_c0: fatty-acyl-ACP hydrolase | H2O + Decanoyl-ACP => H+ + ACP + Decanoate | cytosol | 3.1.2.14 | - | -
rxn05356_c0: Decanoyl-[acyl-carrier protein]:malonyl-CoA C-acyltransferase(decarboxylating, oxoacyl- and enoyl-reducing and thioester-hydrolysing) | H+ + NADPH + (2E)-Decenoyl-[acp] => NADP + Decanoyl-ACP | cytosol | 2.3.1.85, 2.3.1.86 | - | -
rxn08438_c0: fatty-acyl-ACP hydrolase | H2O + Octanoyl-ACP => H+ + ACP + octanoate | cytosol | 3.1.2.14 | - | -
rxn05352_c0: Octanoyl-[acyl-carrier protein]:malonyl-CoA C-acyltransferase(decarboxylating, oxoacyl- and enoyl-reducing and thioester-hydrolysing) | H+ + NADPH + (2E)-Octenoyl-[acp] => NADP + Octanoyl-ACP | cytosol | 2.3.1.85, 2.3.1.86 | - | -
rxn05335_c0: (3R)-3-Hydroxypalmitoyl-[acyl-carrier-protein] hydro-lyase | HMA <=> H2O + (2E)-Tetradecenoyl-[acp] | cytosol | 2.3.1.85, 2.3.1.86 | APHY01000030_1_16 | -
rxn05323_c0: Tetradecanoyl-[acyl-carrier protein]:malonyl-CoA C-acyltransferase(decarboxylating, oxoacyl- and enoyl-reducing) | H+ + NADH + (2E)-Tetradecenoyl-[acp] => NAD + Myristoyl-ACP | cytosol | 2.3.1.85, 2.3.1.86 | - | -
rxn05344_c0: Tetradecanoyl-[acyl-carrier protein]:malonyl-[acyl-carrier-protein] C-acyltransferase (decarboxylating) | H+ + Myristoyl-ACP + Malonyl-acyl-carrierprotein- => CO2 + 3-oxohexadecanoyl-acp + ACP | cytosol | 2.3.1.179, 2.3.1.41 | APHY01000030_1_13 or APHY01000030_1_16 or APHY01000030_1_18 | -
rxn05336_c0: (3R)-3-Hydroxypalmitoyl-[acyl-carrier-protein]:NADP+ oxidoreductase | NADP + R-3-hydroxypalmitoyl-acyl-carrierprotein- <=> H+ + NADPH + 3-oxohexadecanoyl-acp | cytosol | 1.1.1.100 | APHY01000030_1_16 | -
rxn08434_c0: fatty-acyl-ACP hydrolase | H2O + Myristoyl-ACP => H+ + ACP + Myristic acid | cytosol | 3.1.2.14 | - | -
rxn05351_c0: Tetradecanoyl-[acyl-carrier protein]:malonyl-CoA C-acyltransferase(decarboxylating, oxoacyl- and enoyl-reducing and thioester-hydrolysing) | H+ + NADPH + (2E)-Tetradecenoyl-[acp] => NADP + Myristoyl-ACP | cytosol | 2.3.1.85, 2.3.1.86 | - | -
rxn05339_c0: (3R)-3-Hydroxybutanoyl-[acyl-carrier protein]:NADP+ oxidoreductase | NADP + (R)-3-Hydroxybutanoyl-[acyl-carrier protein] <=> H+ + NADPH + Acetoacetyl-ACP | cytosol | 1.1.1.100 | APHY01000030_1_16 | -
rxn05347_c0: Acyl-[acyl-carrier-protein]:malonyl-[acyl-carrier-protein] C-acyltransferase (decarboxylating) | H+ + Malonyl-acyl-carrierprotein- + Acetyl-ACP => CO2 + Acetoacetyl-ACP + ACP | cytosol | 2.3.1.179, 2.3.1.41 | APHY01000030_1_13 or APHY01000030_1_16 or APHY01000030_1_18 | -
rxn05355_c0: Dodecanoyl-[acyl-carrier protein]: malonyl-CoA C-acyltransferase(decarboxylating, oxoacyl- and enoyl-reducing and thioester-hydrolysing) | H+ + NADPH + (2E)-Dodecenoyl-[acp] => NADP + Dodecanoyl-ACP | cytosol | 2.3.1.85, 2.3.1.86 | - | -
rxn05360_c0: 4-methyl-3-oxo-hexanoyl-ACP:NADP+ oxidoreductase | H+ + NADPH + 4-methyl-3-oxo-hexanoyl-ACP <=> NADP + 4-methyl-3-hydroxy-hexanoyl-ACP | cytosol | 1.1.1.100 | APHY01000030_1_16 | -
rxn05364_c0: 6-methyl-3-oxo-octanoyl-ACP:NADP+ oxidoreductase | H+ + NADPH + 6-methyl-3-oxo-octanoyl-ACP <=> NADP + 6-methyl-3-hydroxy-octanoyl-ACP | cytosol | 1.1.1.100 | APHY01000030_1_16 | -
rxn05368_c0: 8-methyl-3-oxo-decanoyl-ACP:NADP+ oxidoreductase | H+ + NADPH + 8-methyl-3-oxo-decanoyl-ACP <=> NADP + 8-methyl-3-hydroxy-decanoyl-ACP | cytosol | 1.1.1.100 | APHY01000030_1_16 | -
rxn05372_c0: 10-methyl-3-oxo-dodecanoyl-ACP:NADP+ oxidoreductase | H+ + NADPH + 10-methyl-3-oxo-dodecanoyl-ACP <=> NADP + 10-methyl-3-hydroxy-dodecanoyl-ACP | cytosol | 1.1.1.100 | APHY01000030_1_16 | -
rxn05376_c0: 12-methyl-3-oxo-tetra-decanoyl-ACP:NADP+ oxidoreductase | H+ + NADPH + 12-methyl-3-oxo-tetra-decanoyl-ACP <=> NADP + 12-methyl-3-hydroxy-tetra-decanoyl-ACP | cytosol | 1.1.1.100 | APHY01000030_1_16 | -
rxn05380_c0: 14-methyl-3-oxo-hexa-decanoyl-ACP:NADP+ oxidoreductase | H+ + NADPH + 14-methyl-3-oxo-hexa-decanoyl-ACP <=> NADP + 14-methyl-3-hydroxy-hexa-decanoyl-ACP | cytosol | 1.1.1.100 | APHY01000030_1_16 | -
rxn05385_c0: 5-methyl-3-oxo-hexanoyl-ACP:NADP+ oxidoreductase | H+ + NADPH + 5-methyl-3-oxo-hexanoyl-ACP <=> NADP + 5-methyl-3-hydroxy-hexanoyl-ACP | cytosol | 1.1.1.100 | APHY01000030_1_16 | -
rxn05389_c0: 7-methyl-3-oxo-octanoyl-ACP:NADP+ oxidoreductase | H+ + NADPH + 7-methyl-3-oxo-octanoyl-ACP <=> NADP + 7-methyl-3-hydroxy-octanoyl-ACP | cytosol | 1.1.1.100 | APHY01000030_1_16 | -
rxn05393_c0: 9-methyl-3-oxo-decanoyl-ACP:NADP+ oxidoreductase | H+ + NADPH + 9-methyl-3-oxo-decanoyl-ACP <=> NADP + 9-methyl-3-hydroxy-decanoyl-ACP | cytosol | 1.1.1.100 | APHY01000030_1_16 | -
rxn05397_c0: 11-methyl-3-oxo-dodecanoyl-ACP:NADP+ oxidoreductase | H+ + NADPH + 11-methyl-3-oxo-dodecanoyl-ACP <=> NADP + 11-methyl-3-hydroxy-dodecanoyl-ACP | cytosol | 1.1.1.100 | APHY01000030_1_16 | -
rxn05401_c0: 13-methyl-3-oxo-tetra-decanoyl-ACP:NADP+ oxidoreductase | H+ + NADPH + 13-methyl-3-oxo-tetra-decanoyl-ACP <=> NADP + 13-methyl-3-hydroxy-tetra-decanoyl-ACP | cytosol | 1.1.1.100 | APHY01000030_1_16 | -
rxn05405_c0: 15-methyl-3-oxo-hexa-decanoyl-ACP:NADP+ oxidoreductase | H+ + NADPH + 15-methyl-3-oxo-hexa-decanoyl-ACP <=> NADP + 15-methyl-3-hydroxy-hexa-decanoyl-ACP | cytosol | 1.1.1.100 | APHY01000030_1_16 | -
rxn05410_c0: 4-methyl-3-oxo-pentanoyl-ACP:NADP+ oxidoreductase | H+ + NADPH + 4-methyl-3-oxo-pentanoyl-ACP <=> NADP + 4-methyl-3-hydroxy-pentanoyl-ACP | cytosol | 1.1.1.100 | APHY01000030_1_16 | -
rxn05414_c0: 6-methyl-3-oxo-heptanoyl-ACP:NADP+ oxidoreductase | H+ + NADPH + 6-methyl-3-oxo-heptanoyl-ACP <=> NADP + 6-methyl-3-hydroxy-heptanoyl-ACP | cytosol | 1.1.1.100 | APHY01000030_1_16 | -
rxn05418_c0: 8-methyl-3-oxo-nonanoyl-ACP:NADP+ oxidoreductase | H+ + NADPH + 8-methyl-3-oxo-nonanoyl-ACP <=> NADP + 8-methyl-3-hydroxy-nonanoyl-ACP | cytosol | 1.1.1.100 | APHY01000030_1_16 | -
rxn05422_c0: 10-methyl-3-oxo-undecanoyl-ACP:NADP+ oxidoreductase | H+ + NADPH + 10-methyl-3-oxo-undecanoyl-ACP <=> NADP + 10-methyl-3-hydroxy-undecanoyl-ACP | cytosol | 1.1.1.100 | APHY01000030_1_16 | -
rxn05426_c0: 12-methyl-3-oxo-tridecanoyl-ACP:NADP+ oxidoreductase | H+ + NADPH + 12-methyl-3-oxo-tridecanoyl-ACP <=> NADP + 12-methyl-3-hydroxy-tridecanoyl-ACP | cytosol | 1.1.1.100 | APHY01000030_1_16 | -
rxn05430_c0: 14-methyl-3-oxo-pentadecanoyl-ACP:NADP+ oxidoreductase | H+ + NADPH + 14-methyl-3-oxo-pentadecanoyl-ACP <=> NADP + 14-methyl-3-hydroxy-pentadecanoyl-ACP | cytosol | 1.1.1.100 | APHY01000030_1_16 | -
rxn05461_c0: 3-Hydroxyoctodecanoyl-ACP:NADP+ oxidoreductase | H+ + NADPH + 3-Oxooctodecanoyl-ACP <=> NADP + 3-Hydroxyoctodecanoyl-ACP | cytosol | 1.1.1.100 | APHY01000030_1_16 | -
rxn07987_c0: 3-oxoacyl-[acyl-carrier-protein] reductase (n-C12:1) | H+ + NADPH + 3-oxo-cis-dodec-5-enoyl-[acyl-carrier protein] <=> NADP + (R)-3-hydroxy-cis-dodec-5-enoyl-[acyl-carrier protein] | cytosol | 1.1.1.100 | APHY01000030_1_16 | -
rxn07989_c0: 3-oxoacyl-[acyl-carrier-protein] reductase (n-C14:1) | H+ + NADPH + 3-oxo-cis-myristol-7-eoyl-[acyl-carrier protein] <=> NADP + (R)-3-hydroxy-cis-myristol-7-eoyl-[acyl-carrier protein] | cytosol | 1.1.1.100 | APHY01000030_1_16 | -
rxn07991_c0: 3-oxoacyl-[acyl-carrier-protein] reductase (n-C16:1) | H+ + NADPH + 3-oxo-cis-palm-9-eoyl-[acyl-carrier protein] <=> NADP + (R)-3-hydroxy-cis-palm-9-eoyl-[acyl-carrier protein] | cytosol | 1.1.1.100 | APHY01000030_1_16 | -
rxn07992_c0: 3-oxoacyl-[acyl-carrier-protein] reductase (n-C18:0) | H+ + NADPH + 3-Oxooctadecanoyl-[acyl-carrier protein] <=> NADP + R-3-Hydroxyoctadecanoyl-acyl-carrierprotein- | cytosol | 1.1.1.100 | APHY01000030_1_16 | -
rxn07993_c0: 3-oxoacyl-[acyl-carrier-protein] reductase (n-C18:1) | H+ + NADPH + 3-oxo-cis-vacc-11-enoyl-[acyl-carrier protein] <=> NADP + (R)-3-hydroxy-cis-vacc-11-enoyl-[acyl-carrier protein] | cytosol | 1.1.1.100 | APHY01000030_1_16 | -
rxn09456_c0: fatty-acyl-ACP hydrolase | H2O + Octadecanoyl-ACP => H+ + ACP + ocdca | cytosol | 3.1.2.14 | - | -
rxn34724_c0: RXN-9548 | H2O + Stearoyl-[acyl-carrier protein] => H+ + ACP + ocdca | cytosol | 3.1.2.14 | - | -

Genes: APHY01000072_1_29, APHY01000030_1_16, APHY01000030_1_13, APHY01000030_1_18, APHY01000015_1_42, APHY01000016_1_40, APHY01000099_1_9